KBase model GCF_000203835.1: genome-scale metabolic model of Streptomyces coelicolor A3(2)

The model has 1328 reactions, 1195 metabolites and 1133 genes. Metabolites by compartment: cytosol 1096, extracellular space 99.
The model file names no subsystems; reactions are grouped by the subsystem or pathway that their identifiers have in BiGG, VMH, KEGG or MetaCyc, so a group may be only a fragment of its pathway.

Subsystems (reactions, genes):
- Reactions with no subsystem: 233, 262
- Exchange and demand reactions: 102, 0
- Glycerophospholipid metabolism: 84, 25
- Purine metabolism: 62, 63
- Transport: 62, 66
- Pyrimidine metabolism: 46, 37
- Porphyrin and chlorophyll metabolism: 38, 31
- Fatty acid biosynthesis: 36, 42
- Transport, Inner Membrane: 36, 54
- Arginine and proline metabolism: 26, 32
- Valine, leucine and isoleucine degradation: 24, 44
- Glycine, serine and threonine metabolism: 24, 45
- Glycolysis / Gluconeogenesis: 22, 39
- Phenylalanine, tyrosine and tryptophan biosynthesis: 19, 23
- Fatty acid elongation: 18, 24
- Lipopolysaccharide biosynthesis: 18, 0
- Pentose phosphate pathway: 17, 31
- Histidine metabolism: 16, 21
- Alanine, aspartate and glutamate metabolism: 16, 27
- Nicotinate and nicotinamide metabolism: 14, 17
- Folate biosynthesis: 13, 10
- Terpenoid backbone biosynthesis: 13, 13
- Cysteine and methionine metabolism: 13, 18
- Ubiquinone and other terpenoid-quinone biosynthesis: 13, 9
- Starch and sucrose metabolism: 12, 17
- Glyoxylate and dicarboxylate metabolism: 12, 25
- Pyruvate metabolism: 12, 15
- Oxidative Phosphorylation: 11, 45
- Citrate cycle (TCA cycle): 11, 14
- Pantothenate and CoA biosynthesis: 11, 12
- Amino sugar and nucleotide sugar metabolism: 11, 22
- Lipopolysaccharide Biosynthesis / Recycling: 10, 0
- Riboflavin metabolism: 9, 8
- Valine, leucine and isoleucine biosynthesis: 9, 8
- Galactose metabolism: 9, 13
- Lysine biosynthesis: 8, 5
- Peptidoglycan biosynthesis: 7, 6
- Inorganic Ion Transport and Metabolism: 7, 21
- Streptomycin biosynthesis: 7, 9
- Propanoate metabolism: 7, 6
- Fructose and mannose metabolism: 7, 7
- Inositol phosphate metabolism: 7, 10
- Fatty Acid Degradation: 7, 26
- Cofactor and Prosthetic Group Biosynthesis: 6, 12
- Benzoate degradation: 6, 10
- Pentose and glucuronate interconversions: 6, 7
- beta-Alanine metabolism: 6, 15
- Phenylalanine metabolism: 6, 20
- Vitamin B6 metabolism: 6, 10
- Thiamine metabolism: 6, 6
- One carbon pool by folate: 6, 3
- Lysine degradation: 5, 11
- Ascorbate and aldarate metabolism: 5, 4
- Nitrogen metabolism: 5, 11
- Tyrosine metabolism: 4, 6
- Naphthalene degradation: 4, 2
- Glycerolipid metabolism: 4, 14
- Carotenoid biosynthesis: 3, 1
- Methane metabolism: 3, 5
- Alternate Carbon Metabolism: 3, 13
- Tryptophan metabolism: 3, 6
- Taurine and hypotaurine metabolism: 3, 3
- Transport, Vacuolar: 3, 2
- Carbon fixation in photosynthetic organisms: 3, 5
- Sulfur metabolism: 3, 1
- L-idonate degradation: 3, 2
- D-Glutamine and D-glutamate metabolism: 3, 3
- Biotin metabolism: 3, 3
- Synthesis and degradation of ketone bodies: 3, 6
- Biosynthesis of siderophore group nonribosomal peptides: 2, 2
- Cysteine Metabolism: 2, 4
- glycerol-3-phosphate to cytochrome bo oxidase electron transfer: 2, 1
- Transport, extracellular: 2, 2
- Aminobenzoate degradation: 2, 5
- Transport, Outer Membrane Porin: 2, 4
- superpathway of chorismate metabolism: 2, 1
- Citric Acid Cycle: 2, 10
- Glutathione metabolism: 2, 8
- adenosylcobalamin biosynthesis II (aerobic): 2, 2
- D-Alanine metabolism: 2, 1
- aerobic respiration I (cytochrome c): 2, 17
- long-chain fatty acid activation: 2, 14
- Lipid A-core biosynthesis (E. coli K-12): 2, 0
- (aminomethyl)phosphonate degradation: 1, 1
- Methionine Metabolism: 1, 1
- Amino acids and related molecules: 1, 1
- Polycyclic aromatic hydrocarbon degradation: 1, 1
- Purine and Pyrimidine Biosynthesis: 1, 1
- Cyanoamino acid metabolism: 1, 3
- glycerol degradation I: 1, 2
- Butirosin and neomycin biosynthesis: 1, 1
- catechol degradation to beta-ketoadipate: 1, 2
- Teichoic acid biosynthesis: 1, 1
- Peptidoglycan Metabolism: 1, 2
- Lipoic acid metabolism: 1, 1
- superoxide radicals degradation: 1, 1
- Dioxin degradation: 1, 1
- Oxidoreduction of electron transfer metabolites: 1, 26
- rubber biosynthesis: 1, 1
- Lipids: 1, 1
- glycerol degradation V: 1, 3
- heterolactic fermentation: 1, 3
- ATP biosynthesis: 1, 5
- Carbohydrates and related molecules: 1, 1
- Butanoate metabolism: 1, 15
- superpathway of methylglyoxal degradation: 1, 2
- acetoin degradation: 1, 3
- ophiobolin F biosynthesis: 1, 1
- enterobacterial common antigen biosynthesis: 1, 1
- Quinone Biosynthesis: 1, 1
- L-methionine salvage from L-homocysteine: 1, 1
- pyruvate fermentation to hexanol (engineered): 1, 1
- pyruvate to cytochrome bo oxidase electron transfer: 1, 1
- Valine, leucine, and isoleucine metabolism: 1, 9
- Central Metabolism: 1, 4
- Carbon fixation pathways in prokaryotes: 1, 10
- superpathway of cytosolic glycolysis (plants), pyruvate dehydrogenase and TCA cycle: 1, 1
- Channel-type facilitator: 1, 2
- Styrene degradation: 1, 4
- trehalose biosynthesis I: 1, 1
- Inositol Metabolism: 1, 2
- Nucleotide Metabolism: 1, 1
- arsenic detoxification (mammals): 1, 1
- superpathway of histidine, purine, and pyrimidine biosynthesis: 1, 1
- Respiration: 1, 1
- sedoheptulose bisphosphate bypass: 1, 3
- Alternate Carbon: 1, 1
- pentose phosphate pathway (oxidative branch) I: 1, 2
- Fatty acid activation: 1, 14
- Fatty acid synthesis: 1, 0
- Threonine and Lysine Metabolism: 1, 0
- L-lysine biosynthesis I: 1, 0
- superpathway of (Kdo)2-lipid A biosynthesis: 1, 0

Biomass reaction GramNegativeBiomass auto biomass: 35.5403 H2O + 40.1102 ATP + 0.00309647 NAD + 0.00309647 NADP + 0.00309647 CoA + 0.00309647 FAD + 0.00309647 Pyridoxal phosphate + 0.00309647 S-Adenosyl-L-methionine + 0.219088 L-Glutamate + 0.00309647 Heme + 0.00309647 Mn2+ + 0.50987 Glycine + 0.00309647 Zn2+ + 0.427934 L-Alanine + 0.135407 GTP + 0.285438 L-Lysine + 0.200831 L-Aspartate + 0.00309647 GSH + 0.00309647 Sulfate + 0.246697 L-Arginine + 0.0841036 CTP + 0.219088 L-Glutamine + 0.179456 L-Serine + 0.00309647 TPP + 0.00309647 Cu2+ + 0.127801 L-Methionine + 0.0908319 UTP + 0.00309647 Ca2+ + 0.0472019 L-Tryptophan + 0.154519 L-Phenylalanine + 0.120677 L-Tyrosine + 0.0761465 L-Cysteine + 0.00309647 Tetrahydrofolate + 0.00309647 Cl- + 0.375389 L-Leucine + 0.00896954 dATP + 0.00309647 Putrescine + 0.0792636 L-Histidine + 0.184355 L-Proline + 0.200831 L-Asparagine + 0.00309647 Co2+ + 0.352233 L-Valine + 0.211073 L-Threonine + 0.00309647 Calomide + 0.00309647 10-Formyltetrahydrofolate + 0.00309647 K+ + 0.00309647 Riboflavin + 0.0230645 dGTP + 0.00309647 Mg + 0.00309647 Spermidine + 0.241799 L-Isoleucine + 0.00309647 5-Methyltetrahydrofolate + 0.0230645 dCTP + 0.00896954 TTP + 0.00309647 Siroheme + 0.0250106 Bactoprenyl diphosphate + 0.00309647 Fe2+ + 0.00309647 fe3 + 0.00309647 ACP + 0.00309647 2-Demethylmenaquinone 8 + 0.0250106 core oligosaccharide lipid A + 0.00309647 Menaquinone 8 + 0.010648 phosphatidylethanolamine dioctadecanoyl + 0.010648 Phosphatidylglycerol dioctadecanoyl + 0.00309647 Ubiquinone-8 + 0.0250106 Peptidoglycan polymer (n subunits) + 0.010648 Diisoheptadecanoylphosphatidylethanolamine + 0.010648 Dianteisoheptadecanoylphosphatidylethanolamine + 0.010648 Diisoheptadecanoylphosphatidylglycerol + 0.010648 Dianteisoheptadecanoylphosphatidylglycerol + 0.010648 Stearoylcardiolipin (B. subtilis) + 0.010648 Isoheptadecanoylcardiolipin (B. subtilis) + 0.010648 Anteisoheptadecanoylcardiolipin (B. subtilis) + Protein biosynthesis + DNA replication + RNA transcription => 40 ADP + 39.9969 Phosphate + 0.484586 PPi + 40 H+ + 0.00309647 Dimethylbenzimidazole + 0.00309647 Cobinamide + Biomass + 0.00309647 apo-ACP + 0.0250106 Peptidoglycan polymer (n-1 subunits)